Exchange and demand reactions in Gardnerella pickettii JCP7719
Subsystem of 1261061.4 (emmamglass/bacterialvaginosis_interactions), a genome-scale metabolic model of Gardnerella pickettii JCP7719. It holds 106 reactions.

Boundary reactions, extracellular, both ways: Mg; Supraene; Na+; Oxaloacetate; Tetradecenoyl-CoA; 3-Methyl-2-oxobutanoate; Ala-Ala; Quinolinate; Selenite; L-ala-L-leu; Selenate; L-ala-L-gln; L-ala-L-his; FADH2; Catechol; dAMP; K+; Co3+; L-Malate; fructoselysine; Selenocysteine; Farnesyldiphosphate; Citrate; hexadecanoyl-acp; Farnesylfarnesylgeraniol; Malonyl-CoA; Sphinganine 1-phosphate; Cl-; Dethiobiotin; Mn2+; Sulfate; L-alanine-D-glutamate-meso-2,6-diaminoheptanedioate-D-alanine; Celloheptaose; UDP-N-acetylglucosamine; fe3; tetracosanoate; 5-Methyltetrahydrofolate; Acetyl-ACP; Tetrathionate; L-met-L-ala; TPP; Ca2+; 3MOP; L-Prolinylglycine; H+; Sulfite; H2O; methymenaquinol 7; L-Alanine; L-Arginine; L-Asparagine; L-Aspartate; L-Cysteine; L-Glutamine; L-Glutamate; Glycine; L-Histidine; L-Isoleucine; L-Leucine; L-Lysine; L-Methionine; L-Phenylalanine; L-Proline; L-Serine; L-Threonine; L-Tryptophan; L-Tyrosine; L-Valine; D-Glucose; Co2+; Fe2+; 4MOP; Cellotetraose; Succinate; PACT; Niacin; LL-2,6-Diaminopimelate; Citrulline; Prephenate; 4-Hydroxybutanoate; 2-Hydroxybutyrate; 5-10-Methylenetetrahydrofolate; Galactose; Dephospho-CoA; Sarcosine; Nitrite; Dihydropteroate; N-Acetyl-D-glucosamine1-phosphate; NH3; Phosphopantetheine; Pantoate; FAD; 2-Dehydropantoate; O2; 6-hydroxymethyl dihydropterin; N2.

Boundary reactions, cytosol, leaves the system: Biomass.

Boundary reactions, extracellular, leaves the system: 2-Oxoglutarate; Phosphate; Fumarate; 1,3-Bisphospho-D-glycerate; UDPglucuronate; Uracil; Cysteamine; Formate; UMP.